A KEGG organism pathway
Organism: Burkholderia pseudomallei 668 (Prokaryotes > Bacteria > Betaproteobacteria > Burkholderia)
The steps and any description are KEGG's general ones. This genome's genes are matched to them by orthology.

## Genes
* rpoB (BURPS668_3754): DNA-directed RNA polymerase, beta subunit [K03043; EC 2.7.7.6]
* rpoC (BURPS668_3753): DNA-directed RNA polymerase, beta' subunit [K03046; EC 2.7.7.6]
* rpoA (BURPS668_3720): DNA-directed RNA polymerase, alpha subunit [K03040; EC 2.7.7.6]
* rpoZ (BURPS668_2948): DNA-directed RNA polymerase, omega subunit [K03060; EC 2.7.7.6]

Name of this pathway: RNA polymerase - Burkholderia pseudomallei 668
KEGG pathway bpd03020
Class: Genetic Information Processing > Transcription
